Mannose type O-glycan biosynthesis - Bifidobacterium dentium JCM 1195 = DSM 20436
KEGG pathway bdn00515
Organism: Bifidobacterium dentium JCM 1195 = DSM 20436 (Prokaryotes > Bacteria > Actinomycetota > Bifidobacterium)
Genes are placed on KEGG's reference pathway by orthology. The organism may not use every step.
Class: Metabolism > Glycan biosynthesis and metabolism

Reactions
  Dolichyl phosphate D-mannose + [Protein]-L-serine => (Man)1 (Ser/Thr)1. Dolichyl phosphate D-mannose + [Protein]-L-serine <=> Dolichyl phosphate + G13027 (R07620, EC 2.4.1.109). Catalysed by dolichyl-phosphate-mannose-protein mannosyltransferase: BBDE_1996.
